Xylan Metabolism in Prevotella maculosa DSM 19339 JCM 15638
Subsystem of EMBL GEMs Prevotella maculosa DSM 19339 JCM 15638, a genome-scale metabolic model of Prevotella maculosa DSM 19339 JCM 15638. It holds 6 reactions and 5 genes.
The model file names no subsystems; reactions are grouped by the subsystem or pathway that their identifiers have in BiGG, VMH, KEGG or MetaCyc, so a group may be only a fragment of its pathway.

1. Alpha-glucuronidase, de-branching xylan
   H2O + Xylan (4 backbone units, 1 glcur side chain) ⇌ D-Glucuronate + Xylotetraose  (cytosol)
   Genes: WP_025830339.1

2. Exo-xylosidase
   3 H2O + Xylotetraose ⇌ 4 D-Xylose  (cytosol)
   Genes: WP_019966905.1 or WP_026356266.1

3. Exo-xylosidase
   2 H2O + Xylotriose ⇌ 3 D-Xylose  (cytosol)
   Genes: WP_019966905.1 or WP_026356266.1

4. Exo-xylosidase
   H2O + Xylobiose ⇌ 2 D-Xylose  (cytosol)
   Genes: WP_019966905.1 or WP_026356266.1

5. Xylanase (endo-acting) (extracellular)
   H2O + Xylan (12 backbone units, 3 glcur side chain) → Xylan (4 backbone units, 1 glcur side chain) + Xylan (8 backbone units, 2 glcur side chain)  (extracellular space)
   Genes: WP_026356201.1 or WP_051082196.1

6. Xylanase (endo-acting) (extracellular)
   H2O + Xylan (8 backbone units, 2 glcur side chain) → 2 Xylan (4 backbone units, 1 glcur side chain)  (extracellular space)
   Genes: WP_026356201.1 or WP_051082196.1